A KEGG organism pathway
Organism: Candidate division SR1 bacterium RAAC1_SR1_1 (Prokaryotes > Bacteria > Bacteria incertae sedis > unclassified Absconditabacteria)
Derived from the reference map by orthology, which does not show that the pathway is active here.
Only part of this genome's gene assignments is listed here.

## Reactions
- 2-Oxoglutarate => L-Glutamate. L-Aspartate + 2-Oxoglutarate <=> Oxaloacetate + L-Glutamate (R00355, EC 2.6.1.1). Catalysed by aspartate aminotransferase: P148_SR1C001G0551.

This pathway is Arginine biosynthesis - Candidate division SR1 bacterium RAAC1_SR1_1.
KEGG pathway srb00220
Class: Metabolism > Amino acid metabolism
